Glycine, serine, alanine, and threonine metabolism in Streptococcus mitis SK1080
Subsystem of AGORA2 Streptococcus mitis SK1080, a genome-scale metabolic model of Streptococcus mitis SK1080, version 2.01. It holds 11 reactions and 13 genes.

1. aspartate kinase, irreversible
   L-aspartate + ATP → 4-Phospho-L-aspartate + ADP  (cytosol)
   Genes: 1008453.3.1170.peg

2. aspartate-semialdehyde dehydrogenase, EC 1.2.1.11
   L-Aspartate 4-semialdehyde + Nicotinamide adenine dinucleotide phosphate + hydrogenphosphate ⇌ 4-Phospho-L-aspartate + proton + Nicotinamide adenine dinucleotide phosphate - reduced  (cytosol)
   Genes: 1008453.3.595_2.peg

3. choline dehydrogenase, EC 1.1.1.-, 1.1.1.1
   Choline + Nicotinamide adenine dinucleotide → betaine aldehyde + proton + Nicotinamide adenine dinucleotide - reduced  (cytosol)
   Genes: WP_000649457.1 or HMPREF9957_RS08135 or HMPREF9957_RS08605

4. glycine cleavage complex, EC 2.1.2.10
   S-Aminomethyldihydrolipoylprotein + 5,6,7,8-Tetrahydrofolate → Dihydrolipolprotein + 5,10-Methylenetetrahydrofolate + Ammonium  (cytosol)
   Genes: WP_000717475.1 or HMPREF9957_RS03580

5. Glycine Hydroxymethyltransferase, Reversible, EC 2.1.2.1
   L-serine + 5,6,7,8-Tetrahydrofolate ⇌ Glycine + Water + 5,10-Methylenetetrahydrofolate  (cytosol)
   Genes: 1008453.3.604.peg

6. homoserine dehydrogenase (NADH), EC 1.1.1.3
   L-homoserine + Nicotinamide adenine dinucleotide ⇌ L-Aspartate 4-semialdehyde + proton + Nicotinamide adenine dinucleotide - reduced  (cytosol)
   Genes: 1008453.3.1012.peg

7. homoserine dehydrogenase (NADPH), EC 1.1.1.3
   L-homoserine + Nicotinamide adenine dinucleotide phosphate ⇌ L-Aspartate 4-semialdehyde + proton + Nicotinamide adenine dinucleotide phosphate - reduced  (cytosol)
   Genes: 1008453.3.1012.peg

8. homoserine kinase, EC 2.7.1.39
   ATP + L-homoserine → ADP + proton + O-phosphonato-L-homoserine(2-)  (cytosol)
   Genes: 1008453.3.1011_6.peg

9. Threonine Synthase, EC 4.2.3.1
   Water + O-phosphonato-L-homoserine(2-) → hydrogenphosphate + L-threonine  (cytosol)
   Genes: 1008453.3.1073.peg

10. L-Threonine Deaminase, EC 4.3.1.19
   L-threonine → 2-Oxobutanoate + Ammonium  (cytosol)
   Genes: 1008453.3.369_1.peg

11. Phosphoserine Phosphatase (L-Serine), EC 3.1.3.3
   Water + O-Phospho-L-serine → hydrogenphosphate + L-serine  (cytosol)
   Genes: 1008453.3.534_4.peg

Genes: 1008453.3.595_2.peg, 1008453.3.1170.peg, WP_000649457.1, HMPREF9957_RS08135, HMPREF9957_RS08605, WP_000717475.1, HMPREF9957_RS03580, 1008453.3.604.peg, 1008453.3.1012.peg, 1008453.3.1011_6.peg, 1008453.3.534_4.peg, 1008453.3.369_1.peg, 1008453.3.1073.peg